One subsystem of target_model_Cluster23_nrps (kaist-sbml/gem), a genome-scale metabolic model of an organism or community that the file does not name: 17 reactions and 16 genes.

- O-Acetyl-L-homoserine + Hydrogen sulfide <=> Acetate + L-Homocysteine + H+ in the cytoplasm. O-acetylhomoserine (thiol)-lyase, encoded by SAP1_RS36375 or SAP1_RS17170.
- L-Cysteine + O-Acetyl-L-homoserine <=> L-Cystathionine + Acetate + H+ in the cytoplasm. cystathionine gamma-synthase, encoded by SAP1_RS36375 or SAP1_RS17170.
- H2O + S-Adenosyl-L-homocysteine <=> Adenosine + L-Homocysteine in the cytoplasm. adenosylhomocysteinase, encoded by SAP1_RS26125.
- S-Adenosyl-L-methionine + L-Homocysteine => H+ + L-Methionine + S-Adenosyl-L-homocysteine in the cytoplasm. homocysteine S-methyltransferase (EC 2.1.1, 2.1.1.10), encoded by SAP1_RS11130.
- H2O + L-Methionine + ATP => S-Adenosyl-L-methionine + Phosphate + Diphosphate in the cytoplasm. methionine adenosyltransferase (EC 2.5.1.6), encoded by SAP1_RS35425.
- L-Homocysteine + 5-Methyltetrahydrofolate => 5,6,7,8-Tetrahydrofolate + H+ + L-Methionine in the cytoplasm. methionine synthase (EC 2.1.1.13), encoded by SAP1_RS34345.
- 5-Methyltetrahydropteroyltri-L-glutamate + L-Homocysteine => Tetrahydropteroyltri-L-glutamate + L-Methionine in the cytoplasm. 5-methyltetrahydropteroyltriglutamate-homocysteine S-methyltransferase (EC 2.1.1.14), encoded by SAP1_RS10795.
- Succinyl-CoA + L-Homoserine => O-Succinyl-L-homoserine + CoA in the cytoplasm. homoserine O-succinyltransferase (EC 2.3.1.46), no gene assigned.
- L-Cysteine + O-Succinyl-L-homoserine => Succinate + H+ + L-Cystathionine in the cytoplasm. O-succinylhomoserine lyase (L-cysteine) (EC 2.5.1.48), encoded by SAP1_RS36375 or SAP1_RS17170.
- Hydrogen sulfide + O-Succinyl-L-homoserine => Succinate + H+ + L-Homocysteine in the cytoplasm. O-succinylhomoserine lyase (H2S) (EC 2.5.1.-, 2.5.1.48), encoded by SAP1_RS36375 or SAP1_RS17170.
- H2O + O-Succinyl-L-homoserine => Succinate + H+ + Ammonium + 2-Oxobutanoate in the cytoplasm. O-succinylhomoserine lyase (elimination), encoded by SAP1_RS36375 or SAP1_RS17170.
- L-Methionine Sulfoxide + Reduced thioredoxin => Oxidized thioredoxin + H2O + L-Methionine in the cytoplasm. L-methionine-S-oxide reductase (EC 1.8.4.13, 1.8.4.14), encoded by (SAP1_RS37830 and SAP1_RS17180) or SAP1_RS22335 or SAP1_RS14660 or SAP1_RS22335 or SAP1_RS14660.
- Reduced thioredoxin + L-methionine-R-sulfoxide => H2O + L-Methionine + Oxidized thioredoxin in the cytoplasm. L-methionine-R-sulfoxide reductase (EC 1.8.4.14), encoded by (SAP1_RS37830 and SAP1_RS11600) or SAP1_RS22335 or SAP1_RS14660 or SAP1_RS22335 or SAP1_RS14660.
- S-Adenosylmethioninamine + Putrescine => Spermidine + 5-Methylthioadenosine + H+ in the cytoplasm. spermidine synthase (EC 2.5.1.16), encoded by SAP1_RS23425.
- Phosphate + 5-Methylthioadenosine => 5-Methylthio-5-deoxy-D-ribose 1-phosphate + Adenine in the cytoplasm. 5'-methylthioadenosine phosphorylase (EC 2.4.2.28), encoded by SAP1_RS19065.
- 5-Methylthio-5-deoxy-D-ribose 1-phosphate <=> 5-Methylthio-5-deoxy-D-ribulose 1-phosphate in the cytoplasm. 5-methylthioribose-1-phosphate isomerase (EC 5.3.1.23), encoded by SAP1_RS26185 or SAP1_RS34300.
- Spermidine + S-Adenosylmethioninamine => H+ + 5-Methylthioadenosine + Spermine in the cytoplasm. spermine synthase (EC 2.5.1.16, 2.5.1.22), encoded by SAP1_RS23425.

Genes: SAP1_RS26125, SAP1_RS36375, SAP1_RS17170, SAP1_RS11130, SAP1_RS35425, SAP1_RS34345, SAP1_RS37830, SAP1_RS17180, SAP1_RS22335, SAP1_RS14660, SAP1_RS11600, SAP1_RS10795, SAP1_RS19065, SAP1_RS26185, SAP1_RS34300, SAP1_RS23425

Subsystem: Methionine Metabolism